Glycine, serine and threonine metabolism in an organism or community that the file does not name
Subsystem of SRR9274845.asm1 (Gibbons-Lab/2021_microbiome_course_data), a genome-scale metabolic model of an organism or community that the file does not name. It holds 9 reactions and 10 genes.
The model file names no subsystems; reactions are grouped by the subsystem or pathway that their identifiers have in BiGG, VMH, KEGG or MetaCyc, so a group may be only a fragment of its pathway.

- Choline + NADP+ → Betaine aldehyde + H+ + NADPH in the cytosol. CHOLD3, encoded by k141_27_69.
- Betaine aldehyde + H2O + NAD+ → Glycine betaine + 2 H+ + NADH in the cytosol. Betaine-aldehyde dehydrogenase (EC 1.2.1.8), encoded by k141_112_206. Rhea 15305, 15306; KEGG R02565; MetaNetX MNXR96237.
- L-2,4-Diaminobutanoate + 2-Oxoglutarate + H+ → L-Aspartate 4-semialdehyde + L-Glutamate in the cytosol. DABAAT (EC 2.6.1.76), encoded by k141_62_23. Rhea 11160, 11161; KEGG R06977; MetaNetX MNXR97074.
- Glycine + H+ + Lipoylprotein S2X → S Aminomethyldihydrolipoylprotein CH6NS2X + CO2 in the cytosol. Glycine-cleavage complex (EC 1.4.4.2), encoded by k141_29_67 or (k141_29_67 and k141_74_10) or (k141_29_67 and k141_4_227 and k141_82_55). KEGG R03425; MetaNetX MNXR100067.
- 2-Oxobutanoate + CoA + NAD+ → CO2 + NADH + Propanoyl-CoA in the cytosol. 2-Oxobutanoate dehydrogenase, cytosolic, encoded by k141_4_227. Rhea 33223, 33224; MetaNetX MNXR102133.
- L-Serine → 2-aminoprop-2-enoate + H2O + H+ in the cytosol. SERDA, encoded by k141_77_180.
- 2-aminoprop-2-enoate + H2O + H+ → Ammonium + Pyruvate in the cytosol. APDH, no gene assigned.
- L-Serine ⇌ D-Serine in the cytosol. Serine racemase (EC 5.1.1.10, 5.1.1.18), encoded by k141_112_230. Rhea 10980, 10981; KEGG R00589; MetaNetX MNXR104348.
- L-Serine → H+ + Ammonia + Pyruvate in the cytosol. L-serine ammonia-lyase (EC 4.3.1.15, 4.3.1.17, 4.3.1.19), encoded by k141_107_48. Rhea 19169, 19170; KEGG R00220, R00223; MetaNetX MNXR104339.

Genes: k141_112_206, k141_27_69, k141_62_23, k141_29_67, k141_74_10, k141_4_227, k141_82_55, k141_77_180, k141_112_230, k141_107_48